Chlorocyclohexane and chlorobenzene degradation in Bifidobacterium longum subsp. longum JCM 1217
Subsystem of 565042.3 (emmamglass/ProbioticsAndWomensHealth), a genome-scale metabolic model of Bifidobacterium longum subsp. longum JCM 1217. It holds 6 reactions and 3 genes.
The model file names no subsystems; reactions are grouped by the subsystem or pathway that their identifiers have in BiGG, VMH, KEGG or MetaCyc, so a group may be only a fragment of its pathway.
Gene identifiers with a prefix, such as llu:AKJ09_01258, appear to be sequence matches in KEGG and can belong to other species.

1. 4-carboxymethylenebut-2-en-4-olide lactonohydrolase, EC 3.1.1.45
   trans-4-Carboxymethylenebut-2-en-4-olide + H2O <-> Maleylacetate + H+  (cytosol)
   Genes: llu:AKJ09_01258

2. 4-Carboxymethylenebut-2-en-4-olide lactonohydrolase, EC 3.1.1.45
   4-Carboxymethylenebut-2-en-4-olide + H2O <-> H+ + Maleylacetate  (cytosol)
   Genes: llu:AKJ09_01258

3. 4-carboxymethylenebut-2-en-4-olide lactonohydrolase, EC 3.1.1.45
   2,5-Dichloro-carboxymethylenebut-2-en-4-olide + H2O -> 2,5-Dichloro-4-oxohex-2-enedioate + H+  (cytosol)
   Genes: llu:AKJ09_01258

4. 2,3,5-trichlorodienelactone lactonohydrolase, EC 3.1.1.45
   2,3,5-Trichlorodienelactone + H2O -> 2,3,5-Trichloromaleylacetate + H+  (cytosol)
   Genes: llu:AKJ09_01258

5. Protoanemonin lactonohydrolase, EC 3.1.1.45
   Protoanemonin + H2O <-> cis-Acetylacrylate + H+  (cytosol)
   Genes: llu:AKJ09_01258

6. Chloroacetic acid halidohydrolase, EC 3.8.1.2, 3.8.1.3
   H2O + Chloroacetic acid <-> H+ + Cl- + Glycolate  (cytosol)
   Genes: bbp:BBPR_0627 or bbv:HMPREF9228_0883